KBase model GCF_000025225.2: Glycine, serine and threonine metabolism
Organism: Mageeibacillus indolicus UPII9-5
13 reactions and 9 genes.
The model file names no subsystems; reactions are grouped by the subsystem or pathway that their identifiers have in BiGG, VMH, KEGG or MetaCyc, so a group may be only a fragment of its pathway.

1. L-serine ammonia-lyase (rxn00165_c0), EC 4.2.1.13, 4.3.1.17, 4.3.1.19
   L-Serine <=> NH3 + Pyruvate  (cytosol)
   Genes: HMPREF0868_RS05445 and HMPREF0868_RS05450
   KEGG R00220

2. ATP:L-aspartate 4-phosphotransferase (rxn00337_c0), EC 2.7.2.4
   ATP + L-Aspartate <=> ADP + 4-Phospho-L-aspartate  (cytosol)
   Genes: HMPREF0868_RS03585
   KEGG R00480

3. L-Aspartate-4-semialdehyde:NADP+ oxidoreductase (phosphorylating) (rxn01643_c0), EC 1.2.1.11
   NADPH + H+ + 4-Phospho-L-aspartate => NADP + Phosphate + L-Aspartate4-semialdehyde  (cytosol)
   Genes: HMPREF0868_RS03970
   KEGG R02291

4. L-Homoserine:NADP+ oxidoreductase (rxn01302_c0), EC 1.1.1.3
   NADPH + H+ + L-Aspartate4-semialdehyde => NADP + L-Homoserine  (cytosol)
   KEGG R01775

5. Sarcosine:oxygen oxidoreductase (demethylating) (rxn00433_c0), EC 1.5.3.1
   H2O + O2 + Sarcosine => H2O2 + Glycine + Formaldehyde  (cytosol)
   Genes: HMPREF0868_RS01205
   KEGG R00610

6. L-threonine acetaldehyde-lyase (glycine-forming) (rxn00541_c0), EC 4.1.2.5
   L-Threonine <=> Glycine + Acetaldehyde  (cytosol)
   Genes: HMPREF0868_RS05910
   KEGG R00751

7. Acetyl-CoA:glycine C-acetyltransferase (rxn00274_c0), EC 2.3.1.29
   Acetyl-CoA + Glycine <=> CoA + L-2-Amino-acetoacetate  (cytosol)
   Genes: HMPREF0868_RS00555
   KEGG R00371

8. Succinyl-CoA:glycine C-succinyl-transferase(decarboxylating) (rxn00599_c0), EC 2.3.1.37
   Glycine + H+ + Succinyl-CoA => CoA + CO2 + 5-Aminolevulinate  (cytosol)
   KEGG R00830

9. O-phospho-L-homoserine phosphate-lyase (adding water;L-threonine-forming) (rxn01069_c0), EC 4.2.3.1, 4.2.99.2
   H2O + O-Phospho-L-homoserine => Phosphate + L-Threonine  (cytosol)
   Genes: HMPREF0868_RS05795
   KEGG R01466

10. L-threonine ammonia-lyase (2-oxobutanoate-forming) (rxn00737_c0), EC 4.3.1.19
   L-Threonine => NH3 + 2-Oxobutyrate  (cytosol)
   KEGG R00996

11. D-serine ammonia-lyase (rxn00166_c0), EC 4.3.1.18
   D-Serine => NH3 + Pyruvate  (cytosol)
   Genes: HMPREF0868_RS05025
   KEGG R00221

12. 5,10-Methylenetetrahydrofolate:glycine hydroxymethyltransferase (rxn00692_c0), EC 2.1.2.1
   L-Serine + Tetrahydrofolate => H2O + Glycine + 5-10-Methylenetetrahydrofolate  (cytosol)
   KEGG R00945

13. ATP:(R)-glycerate 3-phosphotransferase (rxn01102_c0), EC 2.7.1.31
   ADP + H+ + 3-Phosphoglycerate => ATP + Glycerate  (cytosol)
   KEGG R01514

Genes: HMPREF0868_RS05445, HMPREF0868_RS05450, HMPREF0868_RS03585, HMPREF0868_RS01205, HMPREF0868_RS03970, HMPREF0868_RS05795, HMPREF0868_RS05025, HMPREF0868_RS05910, HMPREF0868_RS00555